Fatty acid biosynthesis in Limosilactobacillus reuteri
Subsystem of Lreu_ra_ke (Lactobacillus_reuteri_MM41A_GEM), a genome-scale metabolic model of Limosilactobacillus reuteri. It holds 42 reactions and 10 genes.

reaction | equation | compartment | EC | gene rule | PMID
R00742: acetyl-CoA:carbon-dioxide ligase (ADP-forming) | ATP + Acetyl-CoA + HCO3- <=> ADP + Orthophosphate + Malonyl-CoA | unknownCompartment1 | - | MBLCLPDI_01080 or MBLCLPDI_01078 or MBLCLPDI_01079 | -
R01626: Malonyl-CoA:[acyl-carrier-protein] S-malonyltransferase | Malonyl-CoA + Acyl-carrier protein <=> CoA + Malonyl-[acyl-carrier protein] | unknownCompartment1 | - | MBLCLPDI_01085 | -
R04355: Acyl-[acyl-carrier-protein]:malonyl-[acyl-carrier-protein] C-acyltransferase (decarboxylating) | Malonyl-[acyl-carrier protein] + Acetyl-[acyl-carrier protein] <=> CO2 + Acyl-carrier protein + Acetoacetyl-[acp] | unknownCompartment1 | - | MBLCLPDI_01083 | -
R04726: dodecanoyl-[acyl-carrier-protein]:malonyl-[acyl-carrier-protein] C-acyltransferase (decarboxylating) | Malonyl-[acyl-carrier protein] + Dodecanoyl-[acyl-carrier protein] <=> CO2 + Acyl-carrier protein + 3-Oxotetradecanoyl-[acp] | unknownCompartment1 | - | MBLCLPDI_01083 | -
R04952: butyryl-[acyl-carrier protein]:malonyl-[acyl-carrier-protein] C-acyltransferase (decarboxylating) | Malonyl-[acyl-carrier protein] + Butyryl-[acp] <=> CO2 + Acyl-carrier protein + 3-Oxohexanoyl-[acp] | unknownCompartment1 | - | MBLCLPDI_01083 | -
R04957: hexanoyl-[acyl-carrier protein]:malonyl-[acyl-carrier-protein] C-acyltransferase (decarboxylating) | Malonyl-[acyl-carrier protein] + Hexanoyl-[acp] <=> CO2 + Acyl-carrier protein + 3-Oxooctanoyl-[acp] | unknownCompartment1 | - | MBLCLPDI_01083 | -
R04960: Octanoyl-[acyl-carrier protein]:malonyl-[acyl-carrier-protein] C-acyltransferase (decarboxylating) | Malonyl-[acyl-carrier protein] + Octanoyl-[acp] <=> CO2 + Acyl-carrier protein + 3-Oxodecanoyl-[acp] | unknownCompartment1 | - | MBLCLPDI_01083 | -
R04963: Decanoyl-[acyl-carrier protein]:malonyl-[acyl-carrier-protein] C-acyltransferase (decarboxylating) | Malonyl-[acyl-carrier protein] + Decanoyl-[acp] <=> CO2 + Acyl-carrier protein + 3-Oxododecanoyl-[acp] | unknownCompartment1 | - | MBLCLPDI_01083 | -
R04968: Tetradecanoyl-[acyl-carrier protein]:malonyl-[acyl-carrier-protein] C-acyltransferase (decarboxylating) | Malonyl-[acyl-carrier protein] + Tetradecanoyl-[acp] <=> CO2 + Acyl-carrier protein + 3-Oxohexadecanoyl-[acp] | unknownCompartment1 | - | MBLCLPDI_01083 | -
R04543: (3R)-3-Hydroxypalmitoyl-[acyl-carrier-protein]:NADP+ oxidoreductase | NADP+ + (3R)-3-Hydroxypalmitoyl-[acyl-carrier protein] <=> NADPH + H+ + 3-Oxohexadecanoyl-[acp] | unknownCompartment1 | - | MBLCLPDI_01084 or MBLCLPDI_00175 | -
R04964: (3R)-3-Hydroxydodecanoyl-[acyl-carrier-protein]:NADP+ oxidoreductase | NADP+ + (R)-3-Hydroxydodecanoyl-[acp] <=> NADPH + H+ + 3-Oxododecanoyl-[acp] | unknownCompartment1 | - | MBLCLPDI_01084 or MBLCLPDI_00175 | -
R04534: (3R)-3-Hydroxydecanoyl-[acyl-carrier-protein]:NADP+ oxidoreductase | NADP+ + (3R)-3-Hydroxydecanoyl-[acyl-carrier protein] <=> NADPH + 3-Oxodecanoyl-[acp] | unknownCompartment1 | - | MBLCLPDI_01084 or MBLCLPDI_00175 | -
R04536: (3R)-3-Hydroxyoctanoyl-[acyl-carrier-protein]:NADP+ oxidoreductase | NADP+ + (3R)-3-Hydroxyoctanoyl-[acyl-carrier protein] <=> NADPH + H+ + 3-Oxooctanoyl-[acp] | unknownCompartment1 | - | MBLCLPDI_01084 or MBLCLPDI_00175 | -
R04953: (3R)-3-Hydroxyhexanoyl-[acyl-carrier-protein]:NADP+ oxidoreductase | NADP+ + (R)-3-Hydroxyhexanoyl-[acp] <=> NADPH + H+ + 3-Oxohexanoyl-[acp] | unknownCompartment1 | - | MBLCLPDI_01084 or MBLCLPDI_00175 | -
R04566: (3R)-3-Hydroxytetradecanoyl-[acyl-carrier-protein]:NADP+ oxidoreductase | NADP+ + (3R)-3-Hydroxytetradecanoyl-[acyl-carrier protein] <=> NADPH + H+ + 3-Oxotetradecanoyl-[acp] | unknownCompartment1 | - | MBLCLPDI_01084 or MBLCLPDI_00175 | -
R04533: (3R)-3-Hydroxybutanoyl-[acyl-carrier protein]:NADP+ oxidoreductase | NADP+ + (3R)-3-Hydroxybutanoyl-[acyl-carrier protein] <=> NADPH + H+ + Acetoacetyl-[acp] | unknownCompartment1 | - | MBLCLPDI_01084 or MBLCLPDI_00175 | -
R10707: acetyl-CoA:malonyl-[acyl-carrier protein] C-acetyltransferase (decarboxylating) | Acetyl-CoA + Malonyl-[acyl-carrier protein] <=> CoA + CO2 + Acetoacetyl-[acp] | unknownCompartment1 | - | MBLCLPDI_01087 | -
R07762: 3oxoacyl-acp synthase (c18:0) | Malonyl-[acyl-carrier protein] + Hexadecanoyl-[acp] => CO2 + Acyl-carrier protein + 3-Oxostearoyl-[acp] | unknownCompartment1 | - | MBLCLPDI_01083 | -
R07763: 3oxoacyl-acp reductase (c18:0) | NADPH + H+ + 3-Oxostearoyl-[acp] <=> NADP+ + (R)-3-Hydroxyoctadecanoyl-[acp] | unknownCompartment1 | - | MBLCLPDI_01084 or MBLCLPDI_00175 | -
R07764: 3hydroxyacyl-acp dehydratase (c18:0) | (R)-3-Hydroxyoctadecanoyl-[acp] <=> H2O + (2E)-Octadecenoyl-[acp] | unknownCompartment1 | - | MBLCLPDI_01081 | -
R07765: octadecanoyl-[acp]:NAD+ trans-2-oxidoreductase | NADH + H+ + (2E)-Octadecenoyl-[acp] <=> NAD+ + Octadecanoyl-[acyl-carrier protein] | unknownCompartment1 | - | MBLCLPDI_01077 | -
R04428: (3R)-3-Hydroxybutanoyl-[acyl-carrier-protein] hydro-lyase | (3R)-3-Hydroxybutanoyl-[acyl-carrier protein] <=> H2O + But-2-enoyl-[acyl-carrier protein] | unknownCompartment1 | - | MBLCLPDI_01081 | -
R04429: butyryl-[acp]:NAD+ trans-2-oxidoreductase | NAD+ + Butyryl-[acp] <=> NADH + H+ + But-2-enoyl-[acyl-carrier protein] | unknownCompartment1 | - | MBLCLPDI_01077 | -
R04430: butyryl-[acp]:NADP+ trans-2-oxidoreductase | NADP+ + Butyryl-[acp] <=> NADPH + H+ + But-2-enoyl-[acyl-carrier protein] | unknownCompartment1 | - | MBLCLPDI_01077 | -
R04535: (3R)-3-Hydroxybutanoyl-[acyl-carrier-protein] hydro-lyase | (3R)-3-Hydroxydecanoyl-[acyl-carrier protein] <=> H2O + trans-Dec-2-enoyl-[acp] | unknownCompartment1 | - | MBLCLPDI_01081 | -
R04961: decanoyl-[acp]:NAD+ trans-2-oxidoreductase | NAD+ + Decanoyl-[acp] <=> NADH + H+ + trans-Dec-2-enoyl-[acp] | unknownCompartment1 | - | MBLCLPDI_01077 | -
R04962: decanoyl-[acp]:NADP+ trans-2-oxidoreductase | NADP+ + Decanoyl-[acp] <=> NADPH + H+ + trans-Dec-2-enoyl-[acp] | unknownCompartment1 | - | MBLCLPDI_01077 | -
R04537: (3R)-3-Hydroxybutanoyl-[acyl-carrier-protein] hydro-lyase; | (3R)-3-Hydroxyoctanoyl-[acyl-carrier protein] <=> H2O + trans-Oct-2-enoyl-[acp] | unknownCompartment1 | - | MBLCLPDI_01081 | -
R04958: octanoyl-[acp]:NAD+ trans-2-oxidoreductase | NAD+ + Octanoyl-[acp] <=> NADH + H+ + trans-Oct-2-enoyl-[acp] | unknownCompartment1 | - | MBLCLPDI_01077 | -
R04959: octanoyl-[acp]:NADP+ trans-2-oxidoreductase | NADP+ + Octanoyl-[acp] <=> NADPH + H+ + trans-Oct-2-enoyl-[acp] | unknownCompartment1 | - | MBLCLPDI_01077 | -
R04544: (3R)-3-hydroxypalmitoyl-[acyl-carrier-protein] hydro-lyase | (3R)-3-Hydroxypalmitoyl-[acyl-carrier protein] <=> H2O + trans-Hexadec-2-enoyl-[acp] | unknownCompartment1 | - | MBLCLPDI_01081 | -
R04969: hexadecanoyl-[acp]:NAD+ trans-2-oxidoreductase | NAD+ + Hexadecanoyl-[acp] <=> NADH + H+ + trans-Hexadec-2-enoyl-[acp] | unknownCompartment1 | - | MBLCLPDI_01077 | -
R04970: hexadecanoyl-[acp]:NADP+ trans-2-oxidoreductase | NADP+ + Hexadecanoyl-[acp] <=> NADPH + H+ + trans-Hexadec-2-enoyl-[acp] | unknownCompartment1 | - | MBLCLPDI_01077 | -
R04568: (3R)-3-Hydroxypalmitoyl-[acyl-carrier-protein] hydro-lyase | (3R)-3-Hydroxytetradecanoyl-[acyl-carrier protein] <=> H2O + trans-Tetradec-2-enoyl-[acp] | unknownCompartment1 | - | MBLCLPDI_01081 | -
R04966: tetradecanoyl-[acp]:NAD+ trans-2-oxidoreductase | NAD+ + Tetradecanoyl-[acp] <=> NADH + H+ + trans-Tetradec-2-enoyl-[acp] | unknownCompartment1 | - | MBLCLPDI_01077 | -
R04967: tetradecanoyl-[acp]:NADP+ trans-2-oxidoreductase | NADP+ + Tetradecanoyl-[acp] <=> NADPH + H+ + trans-Tetradec-2-enoyl-[acp] | unknownCompartment1 | - | MBLCLPDI_01077 | -
R04724: dodecanoyl-[acp]:NAD+ trans-2-oxidoreductase | NAD+ + Dodecanoyl-[acyl-carrier protein] <=> NADH + H+ + trans-Dodec-2-enoyl-[acp] | unknownCompartment1 | - | MBLCLPDI_01077 | -
R04725: dodecanoyl-[acp]:NADP+ trans-2-oxidoreductase | NADP+ + Dodecanoyl-[acyl-carrier protein] <=> NADPH + H+ + trans-Dodec-2-enoyl-[acp] | unknownCompartment1 | - | MBLCLPDI_01077 | -
R04965: (3R)-3-Hydroxybutanoyl-[acyl-carrier-protein] hydro-lyase | (R)-3-Hydroxydodecanoyl-[acp] <=> H2O + trans-Dodec-2-enoyl-[acp] | unknownCompartment1 | - | MBLCLPDI_01081 | -
R04954: (3R)-3-Hydroxybutanoyl-[acyl-carrier-protein] hydro-lyase | (R)-3-Hydroxyhexanoyl-[acp] <=> H2O + trans-Hex-2-enoyl-[acp] | unknownCompartment1 | - | MBLCLPDI_01081 | -
R04955: hexanoyl-[acp]:NAD+ trans-2-oxidoreductase | NAD+ + Hexanoyl-[acp] <=> NADH + H+ + trans-Hex-2-enoyl-[acp] | unknownCompartment1 | - | MBLCLPDI_01077 | -
R04956: hexanoyl-[acp]:NADP+ trans-2-oxidoreductase | NADP+ + Hexanoyl-[acp] <=> NADPH + H+ + trans-Hex-2-enoyl-[acp] | unknownCompartment1 | - | MBLCLPDI_01077 | -